Valine, leucine and isoleucine biosynthesis in Sphingomonas hengshuiensis
Subsystem of KBase model GCF_000935025.1, a genome-scale metabolic model of Sphingomonas hengshuiensis. It holds 9 reactions and 17 genes.
The model file names no subsystems; reactions are grouped by the subsystem or pathway that their identifiers have in BiGG, VMH, KEGG or MetaCyc, so a group may be only a fragment of its pathway.

1. acetyl-CoA:3-methyl-2-oxobutanoate C-acetyltransferase (thioester-hydrolysing, carboxymethyl-forming) (rxn00902_c0), EC 2.3.3.13, 4.1.3.12
   H2O + Acetyl-CoA + 3-Methyl-2-oxobutanoate => CoA + H+ + 2-Isopropylmalate  (cytosol)
   Genes: TS85_RS11960

2. 2-Isopropylmalate hydro-lyase (rxn02789_c0), EC 4.2.1.33
   2-Isopropylmalate <=> H2O + 2-Isopropylmaleate  (cytosol)
   Genes: (TS85_RS23110 and TS85_RS23150 and TS85_RS03020 and TS85_RS14875 and TS85_RS14935) or (TS85_RS14870 and TS85_RS23145 and TS85_RS14940 and TS85_RS23115 and TS85_RS03015) or (TS85_RS14870 and TS85_RS14935 and TS85_RS23110 and TS85_RS23145 and TS85_RS14940 and TS85_RS03020 and TS85_RS14875 and TS85_RS23115 and TS85_RS23150 and TS85_RS03015)

3. 3-Isopropylmalate hydro-lyase (rxn02811_c0), EC 4.2.1.33
   3-Isopropylmalate <=> H2O + 2-Isopropylmaleate  (cytosol)
   Genes: (TS85_RS23110 and TS85_RS23150 and TS85_RS03020 and TS85_RS14875 and TS85_RS14935) or (TS85_RS14870 and TS85_RS23145 and TS85_RS14940 and TS85_RS23115 and TS85_RS03015) or (TS85_RS14870 and TS85_RS23110 and TS85_RS23150 and TS85_RS23145 and TS85_RS14940 and TS85_RS03020 and TS85_RS14875 and TS85_RS23115 and TS85_RS14935 and TS85_RS03015)

4. (S)-2-Aceto-2-hydroxybutanoate:NADP+ oxidoreductase (isomerizing) (rxn03436_c0), EC 1.1.1.86, 5.4.99.3
   2-Aceto-2-hydroxybutanoate <=> (R)-3-Hydroxy-3-methyl-2-oxopentanoate  (cytosol)
   Genes: TS85_RS11915

5. (R)-2,3-Dihydroxy-3-methylpentanoate:NADP+ oxidoreductase (isomerizing) (rxn03435_c0), EC 1.1.1.86
   NADP + 2,3-Dihydroxy-3-methylvalerate <=> NADPH + H+ + (R)-3-Hydroxy-3-methyl-2-oxopentanoate  (cytosol)
   Genes: TS85_RS11915

6. 3-Isopropylmalate:NAD+ oxidoreductase (rxn03062_c0), EC 1.1.1.85
   NAD + 3-Isopropylmalate <=> NADH + H+ + 2-isopropyl-3-oxosuccinate  (cytosol)
   Genes: TS85_RS03365

7. L-Isoleucine:NAD+ oxidoreductase(deaminating) (rxn01573_c0), EC 1.4.1.9
   H2O + NAD + L-Isoleucine <=> NADH + NH3 + H+ + 3MOP  (cytosol)
   Genes: TS85_RS08190 and TS85_RS11675

8. (R)-2,3-Dihydroxy-3-methylpentanoate hydro-lyase (rxn03437_c0), EC 4.2.1.9
   2,3-Dihydroxy-3-methylvalerate => H2O + 3MOP  (cytosol)
   Genes: TS85_RS06135 and TS85_RS13125

9. (R)-2,3-Dihydroxy-3-methylbutanoate:NADP+ oxidoreductase (isomerizing) (rxn03068_c0), EC 1.1.1.86
   NADP + 2,3-Dihydroxy-isovalerate <=> NADPH + H+ + 2-Oxo-3-hydroxyisovalerate  (cytosol)
   Genes: TS85_RS11915

Genes: TS85_RS11960, TS85_RS11915, TS85_RS23110, TS85_RS23150, TS85_RS03020, TS85_RS14875, TS85_RS14935, TS85_RS14870, TS85_RS23145, TS85_RS14940, TS85_RS23115, TS85_RS03015, TS85_RS03365, TS85_RS08190, TS85_RS11675, TS85_RS06135, TS85_RS13125